A KEGG organism pathway
Organism: Candidatus Karelsulcia muelleri Sulcia-ALF (Prokaryotes > Bacteria > Bacteroidota > Karelsulcia)
The steps and any description are KEGG's general ones. This genome's genes are matched to them by orthology.
Only part of this genome's gene assignments is listed here.

Reaction sequence 1:
(1) 3-Methyl-2-oxobutanoic acid + Acetyl-CoA => alpha-Isopropylmalate. alpha-Isopropylmalate + CoA <=> Acetyl-CoA + 3-Methyl-2-oxobutanoic acid + H2O (R01213, EC 2.3.3.13). Catalysed by 2-isopropylmalate synthase: leuA (SULALF_032).
(2) alpha-Isopropylmalate <=> (2R,3S)-3-Isopropylmalate. alpha-Isopropylmalate <=> 2-Isopropylmaleate + H2O (R03968, EC 4.2.1.33). Catalysed by 3-isopropylmalate/(R)-2-methylmalate dehydratase large subunit: leuC (SULALF_031); 3-isopropylmalate/(R)-2-methylmalate dehydratase small subunit: leuD (SULALF_030). Then: (2R,3S)-3-Isopropylmalate <=> 2-Isopropylmaleate + H2O (R04001, EC 4.2.1.33). Catalysed by 3-isopropylmalate/(R)-2-methylmalate dehydratase large subunit: leuC; 3-isopropylmalate/(R)-2-methylmalate dehydratase small subunit: leuD.
(3) (2R,3S)-3-Isopropylmalate => 4-Methyl-2-oxopentanoate. (2R,3S)-3-Isopropylmalate + NAD+ <=> (2S)-2-Isopropyl-3-oxosuccinate + NADH + H+ (R04426, EC 1.1.1.85). Catalysed by 3-isopropylmalate dehydrogenase: leuB (SULALF_029). Then: 4-Methyl-2-oxopentanoate + CO2 <=> (2S)-2-Isopropyl-3-oxosuccinate (R01652). Non-enzymatic.

Reaction sequence 2:
(1) Pyruvate => (S)-2-Acetolactate. (S)-2-Acetolactate + CO2 <=> 2 Pyruvate (R00226, EC 2.2.1.6). Catalysed by acetolactate synthase I/II/III large subunit: ilvB (SULALF_223).
(2) (S)-2-Acetolactate <=> 3-Hydroxy-3-methyl-2-oxobutanoic acid (R05071, EC 1.1.1.86). Catalysed by ketol-acid reductoisomerase: ilvC (SULALF_221).
(3) 3-Hydroxy-3-methyl-2-oxobutanoic acid <=> (R)-2,3-Dihydroxy-3-methylbutanoate. (R)-2,3-Dihydroxy-3-methylbutanoate + NADP+ <=> 3-Hydroxy-3-methyl-2-oxobutanoic acid + NADPH + H+ (R04440, EC 1.1.1.86). Catalysed by ketol-acid reductoisomerase: ilvC.
  Alternative to steps 2-3: (S)-2-Acetolactate => (R)-2,3-Dihydroxy-3-methylbutanoate. (R)-2,3-Dihydroxy-3-methylbutanoate + NADP+ <=> (S)-2-Acetolactate + NADPH + H+ (R04439, EC 1.1.1.86). Catalysed by ketol-acid reductoisomerase: ilvC.
(4) (R)-2,3-Dihydroxy-3-methylbutanoate => 3-Methyl-2-oxobutanoic acid. (R)-2,3-Dihydroxy-3-methylbutanoate <=> 3-Methyl-2-oxobutanoic acid + H2O (R04441, EC 4.2.1.9). Catalysed by dihydroxy-acid dehydratase: ilvD (SULALF_224).
(5) 3-Methyl-2-oxobutanoic acid => L-Valine. L-Valine + 2-Oxoglutarate <=> 3-Methyl-2-oxobutanoic acid + L-Glutamate (R01214, EC 2.6.1.42). Catalysed by branched-chain amino acid aminotransferase: ilvE (SULALF_076).
(6) New starting compound: 2-Oxobutanoate => (S)-2-Aceto-2-hydroxybutanoate. Pyruvate + 2-Oxobutanoate <=> (S)-2-Aceto-2-hydroxybutanoate + CO2 (R08648, EC 2.2.1.6). Catalysed by acetolactate synthase I/II/III large subunit: ilvB.
(7) (S)-2-Aceto-2-hydroxybutanoate <=> (R)-3-Hydroxy-3-methyl-2-oxopentanoate (R05069, EC 1.1.1.86). Catalysed by ketol-acid reductoisomerase: ilvC.
(8) (R)-3-Hydroxy-3-methyl-2-oxopentanoate <=> (R)-2,3-Dihydroxy-3-methylpentanoate. (R)-2,3-Dihydroxy-3-methylpentanoate + NADP+ <=> (R)-3-Hydroxy-3-methyl-2-oxopentanoate + NADPH + H+ (R05068, EC 1.1.1.86). Catalysed by ketol-acid reductoisomerase: ilvC.
(9) (R)-2,3-Dihydroxy-3-methylpentanoate => (S)-3-Methyl-2-oxopentanoic acid. (R)-2,3-Dihydroxy-3-methylpentanoate <=> (S)-3-Methyl-2-oxopentanoic acid + H2O (R05070, EC 4.2.1.9). Catalysed by dihydroxy-acid dehydratase: ilvD.
(10) (S)-3-Methyl-2-oxopentanoic acid => L-Isoleucine. L-Isoleucine + 2-Oxoglutarate <=> (S)-3-Methyl-2-oxopentanoic acid + L-Glutamate (R02199, EC 2.6.1.42). Catalysed by branched-chain amino acid aminotransferase: ilvE.

Reaction sequence 3 (genes listed for only part of it):
(1) Pyruvate => (R)-2-Methylmalate. Reaction R07399.
(2) (R)-2-Methylmalate => 2-Methylmaleate. (R)-2-Methylmalate <=> 2-Methylmaleate + H2O (R03896, EC 4.2.1.35). Catalysed by 3-isopropylmalate/(R)-2-methylmalate dehydratase large subunit: leuC; 3-isopropylmalate/(R)-2-methylmalate dehydratase small subunit: leuD.
(3) 2-Methylmaleate => D-erythro-3-Methylmalate. 2-Methylmaleate + H2O <=> D-erythro-3-Methylmalate (R03898, EC 4.2.1.35). Catalysed by 3-isopropylmalate/(R)-2-methylmalate dehydratase large subunit: leuC; 3-isopropylmalate/(R)-2-methylmalate dehydratase small subunit: leuD.
(4) D-erythro-3-Methylmalate => 2-Oxobutanoate. 2-Oxobutanoate + CO2 + NADH + H+ <=> D-erythro-3-Methylmalate + NAD+ (R00994, EC 1.1.1.85). Catalysed by 3-isopropylmalate dehydrogenase: leuB.

Further reactions:
  L-Threonine => 2-Oxobutanoate. L-Threonine <=> 2-Oxobutanoate + Ammonia (R00996, EC 4.3.1.19). Catalysed by threonine dehydratase: ilvA (SULALF_220).
  L-Leucine <=> 4-Methyl-2-oxopentanoate. L-Leucine + 2-Oxoglutarate <=> 4-Methyl-2-oxopentanoate + L-Glutamate (R01090, EC 2.6.1.42). Catalysed by branched-chain amino acid aminotransferase: ilvE.

Name of this pathway: Valine, leucine and isoleucine biosynthesis - Candidatus Karelsulcia muelleri Sulcia-ALF
KEGG pathway smv00290
Class: Metabolism > Amino acid metabolism

Modules complete in this genome:
  Leucine biosynthesis, 2-oxoisovalerate => 2-oxoisocaproate (M00432)
